Citrate cycle (TCA cycle) in Anaerofustis stercorihominis (metagenomic species pangenome msp_0601c)
Subsystem of Gut microbiome atlas model msp_0601c, a genome-scale metabolic model of Anaerofustis stercorihominis (metagenomic species pangenome msp_0601c). It holds 6 reactions.
The model file names no subsystems; reactions are grouped by the subsystem or pathway that their identifiers have in BiGG, VMH, KEGG or MetaCyc, so a group may be only a fragment of its pathway.

1. Pyruvate:carbon-dioxide ligase (ADP-forming), EC 6.4.1.1
   ATP + Pyruvate + H2CO3 ⇌ ADP + Phosphate + Oxaloacetate + H+  (cytosol)

2. Citrate oxaloacetate-lyase ((pro-3S)-CH2COO- -> acetyl-CoA), EC 2.3.3.1, 2.3.3.3, 4.1.3.7
   H2O + Acetyl-CoA + Oxaloacetate → CoA + H+ + Citrate  (cytosol)

3. citrate hydro-lyase, EC 4.2.1.3, 4.2.1.4
   Citrate ⇌ H2O + cis-Aconitate  (cytosol)

4. isocitrate hydro-lyase, EC 4.2.1.3
   Isocitrate ⇌ H2O + cis-Aconitate  (cytosol)

5. Isocitrate:NAD+ oxidoreductase (decarboxylating), EC 1.1.1.41, 1.1.1.286
   NAD + Isocitrate → NADH + CO2 + 2-Oxoglutarate  (cytosol)

6. (S)-Malate hydro-lyase, EC 4.2.1.2
   L-Malate ⇌ H2O + Fumarate  (cytosol)